A KEGG organism pathway
Organism: Chlorobium phaeobacteroides DSM 266 (Prokaryotes > Bacteria > Chlorobiota > Chlorobium)
Projected from a reference pathway through KEGG orthologs, so not all of it need apply to this organism.

[Reaction sequence 1]
(1) Pantothenate => D-4'-Phosphopantothenate. ATP + Pantothenate <=> ADP + D-4'-Phosphopantothenate (R03018, EC 2.7.1.33). Catalysed by type III pantothenate kinase: Cpha266_0835.
(2) D-4'-Phosphopantothenate => (R)-4'-Phosphopantothenoyl-L-cysteine. CTP + D-4'-Phosphopantothenate + L-Cysteine <=> CMP + Diphosphate + (R)-4'-Phosphopantothenoyl-L-cysteine (R04231, EC 6.3.2.5). Catalysed by phosphopantothenoylcysteine decarboxylase / phosphopantothenate---cysteine ligase: Cpha266_0344.
(3) (R)-4'-Phosphopantothenoyl-L-cysteine => Pantetheine 4'-phosphate. (R)-4'-Phosphopantothenoyl-L-cysteine <=> Pantetheine 4'-phosphate + CO2 (R03269, EC 4.1.1.36). Catalysed by phosphopantothenoylcysteine decarboxylase / phosphopantothenate---cysteine ligase: Cpha266_0344.
(4) Pantetheine 4'-phosphate <=> Dephospho-CoA. ATP + Pantetheine 4'-phosphate <=> Diphosphate + Dephospho-CoA (R03035, EC 2.7.7.3). Catalysed by pantetheine-phosphate adenylyltransferase: Cpha266_1015.
(5) Dephospho-CoA => CoA. ATP + Dephospho-CoA <=> ADP + CoA (R00130, EC 2.7.1.24). Catalysed by dephospho-CoA kinase: Cpha266_0985.

[Reaction sequence 2 (genes listed for only part of it)]
(1) L-Valine <=> 3-Methyl-2-oxobutanoic acid. L-Valine + 2-Oxoglutarate <=> 3-Methyl-2-oxobutanoic acid + L-Glutamate (R01214, EC 2.6.1.42). Catalysed by branched-chain amino acid aminotransferase: Cpha266_0588.
(2) 3-Methyl-2-oxobutanoic acid => 2-Dehydropantoate. 5,10-Methylenetetrahydrofolate + 3-Methyl-2-oxobutanoic acid + H2O <=> Tetrahydrofolate + 2-Dehydropantoate (R01226, EC 2.1.2.11). Catalysed by 3-methyl-2-oxobutanoate hydroxymethyltransferase: Cpha266_1658.
(3) 2-Dehydropantoate <=> (R)-Pantoate. Reaction R02472. No gene is listed for this step.
(4) New starting compound: L-Aspartate => beta-Alanine. L-Aspartate <=> beta-Alanine + CO2 (R00489, EC 4.1.1.11). Catalysed by aspartate 1-decarboxylase: Cpha266_0379.
(5) (R)-Pantoate + beta-Alanine => Pantothenate. ATP + (R)-Pantoate + beta-Alanine <=> AMP + Diphosphate + Pantothenate (R02473, EC 6.3.2.1). Catalysed by pantoate--beta-alanine ligase: Cpha266_0553.

[Further reactions]
  3-Aminopropanal => beta-Alanine. 3-Aminopropanal + NAD+ + H2O <=> beta-Alanine + NADH + H+ (R00904, EC 1.2.1.3). Catalysed by aldehyde dehydrogenase (NAD+): Cpha266_2158.
  CoA + Apo-[acyl-carrier protein] => Acyl-carrier protein + Adenosine 3',5'-bisphosphate. CoA + Apo-[acyl-carrier protein] <=> Adenosine 3',5'-bisphosphate + Acyl-carrier protein (R01625, EC 2.7.8.7, 2.7.8.-). Catalysed by holo-[acyl-carrier protein] synthase: Cpha266_1107; 4'-phosphopantetheinyl transferase: Cpha266_0085, Cpha266_0547.
  Pyruvate => (S)-2-Acetolactate. (S)-2-Acetolactate + CO2 <=> 2 Pyruvate (R00226, EC 2.2.1.6). Catalysed by acetolactate synthase I/II/III large subunit: Cpha266_0853; acetolactate synthase I/III small subunit: Cpha266_0852.
  (S)-2-Acetolactate => (R)-2,3-Dihydroxy-3-methylbutanoate. (R)-2,3-Dihydroxy-3-methylbutanoate + NADP+ <=> (S)-2-Acetolactate + NADPH + H+ (R04439, EC 1.1.1.86). Catalysed by ketol-acid reductoisomerase: Cpha266_0851.
  (R)-2,3-Dihydroxy-3-methylbutanoate => 3-Methyl-2-oxobutanoic acid. (R)-2,3-Dihydroxy-3-methylbutanoate <=> 3-Methyl-2-oxobutanoic acid + H2O (R04441, EC 4.2.1.9). Catalysed by dihydroxy-acid dehydratase: Cpha266_0854.
  Pantetheine => Pantetheine 4'-phosphate. ATP + Pantetheine <=> ADP + Pantetheine 4'-phosphate (R02971, EC 2.7.1.33). Catalysed by type III pantothenate kinase: Cpha266_0835.
  N-((R)-Pantothenoyl)-L-cysteine => (R)-4'-Phosphopantothenoyl-L-cysteine. ATP + N-((R)-Pantothenoyl)-L-cysteine <=> ADP + (R)-4'-Phosphopantothenoyl-L-cysteine (R04391, EC 2.7.1.33). Catalysed by type III pantothenate kinase: Cpha266_0835.

This pathway is Pantothenate and CoA biosynthesis - Chlorobium phaeobacteroides DSM 266.
KEGG pathway cph00770
Class: Metabolism > Metabolism of cofactors and vitamins

[Modules complete in this genome]
  Valine/isoleucine biosynthesis, pyruvate => valine / 2-oxobutanoate => isoleucine (M00019)
  Coenzyme A biosynthesis, pantothenate => CoA (M00120)
